Butanoate metabolism in an organism or community that the file does not name
Subsystem of iHN637_CO (FrekMown/chemocobra), a genome-scale metabolic model of an organism or community that the file does not name. It holds 5 reactions and 3 genes.
The model file names no subsystems; reactions are grouped by the subsystem or pathway that their identifiers have in BiGG, VMH, KEGG or MetaCyc, so a group may be only a fragment of its pathway.

- Butanoyl-CoA + H+ + NADH => Butanal + CoA + NAD+ in the cytosol. Butyryl-coA reductase (NADH) (EC 1.2.1.10, 1.2.1.57, 1.2.1.87), encoded by CLJU_RS08100 or CLJU_RS08095. Closed in the default model.
- R R 2 3 Butanediol + NAD+ <=> R Acetoin + H+ + NADH in the cytosol. R R  butanediol dehydrogenase (EC 1.1.1.4), encoded by CLJU_RS11425.
- ATP + Butyrate (n-C4:0) => ADP + Butanoyl phosphate in the cytosol. Butyrate kinase (EC 2.7.2.7), no gene assigned. Closed in the default model.
- CO2 + H2O <=> H+ + Bicarbonate in the cytosol. HCO3 equilibration reaction (EC 4.2.1.1), no gene assigned.
- Butanoyl-CoA + Phosphate => Butanoyl phosphate + CoA in the cytosol. Phosphate butyryltransferase (EC 2.3.1.19), no gene assigned. Closed in the default model.